Primary bile acid biosynthesis in Microbulbifer mangrovi
Subsystem of 927787.3 (emmamglass/ProbioticsAndWomensHealth), a genome-scale metabolic model of Microbulbifer mangrovi. It holds 5 reactions and 4 genes.
The model file names no subsystems; reactions are grouped by the subsystem or pathway that their identifiers have in BiGG, VMH, KEGG or MetaCyc, so a group may be only a fragment of its pathway.
Gene identifiers with a prefix, such as maga:Mag101_11330, appear to be sequence matches in KEGG and can belong to other species.

1. 3alpha,7alpha-dihydroxy-5beta-cholestanoyl-CoA 25-epimerase (rxn14274_c), EC 5.1.99.4
   (25R)-3alpha,7alpha-Dihydroxy-5beta-cholestanoyl-CoA ⇌ (25S)-3alpha,7alpha-Dihydroxy-5beta-cholestanoyl-CoA  (cytosol)
   Genes: maga:Mag101_11330 or palc:A0T30_08765 or hch:HCH_04632

2. 3alpha,7alpha,12alpha-trihydroxy-5beta-cholestan-26-oyl-CoA25-epimerase (rxn14311_c), EC 5.1.99.4
   (25R)-3alpha,7alpha,12alpha-Trihydroxy-5beta-cholestan-26-oyl-CoA ⇌ (25S)-3alpha,7alpha,12alpha-Trihydroxy-5beta-cholestan-26-oyl-CoA  (cytosol)
   Genes: maga:Mag101_11330 or palc:A0T30_08765 or hch:HCH_04632

3. 3Alpha,7Alpha,24-Trihydroxy-5Beta-Cholestanoyl-Coa Hydro-Lyase [3Alpha,7Alpha-Dihydroxy-5Beta-Cholest-24-Enoyl-Coa-Forming] (rxn03286_c), EC 4.2.1.107
   3alpha,7alpha-Dihydroxy-5beta-cholest-24-enoyl-CoA + H2O ⇌ 3alpha,7alpha,24-Trihydroxy-5beta-cholestanoyl-CoA  (cytosol)
   Genes: pcay:FRD00_09620

4. (24R,25R)-3alpha,7alpha,12alpha,24-tetrahydroxy-5beta-cholestanoyl-CoA hydro-lyase (rxn15496_c), EC 4.2.1.107
   (24R,25R)-3alpha,7alpha,12alpha,24-Tetrahydroxy-5beta-cholestan-26- oyl-CoA ⇌ 3alpha,7alpha,12alpha-Trihydroxy-5beta-cholest-24-enoyl-CoA + H2O  (cytosol)
   Genes: pcay:FRD00_09620

5. 3alpha,7alpha,12alpha,24-tetrahydroxy-5beta-cholestanoyl-CoA:NAD+ oxidoreductase (rxn15495_c), EC 1.1.1.35
   NAD + (24R,25R)-3alpha,7alpha,12alpha,24-Tetrahydroxy-5beta-cholestan-26- oyl-CoA ⇌ 3alpha,7alpha,12alpha-Trihydroxy-5beta-24-oxocholestanoyl-CoA + NADH + H+  (cytosol)
   Genes: pcay:FRD00_09620

Genes: maga:Mag101_11330, palc:A0T30_08765, hch:HCH_04632, pcay:FRD00_09620